Cardiolipin Biosynthesis CL(14:1(9Z)/16:1(9Z)/22:1(13Z)/22:1(13Z)) (SMP0097377, PW098400)

Organism: Drosophila melanogaster
Category: Metabolic

Reactions and transport
1. NADH + Dihydroxyacetone phosphate + Hydrogen Ion => NAD + Glycerol 3-phosphate; catalysed by Glycerol-3-phosphate dehydrogenase [NAD(+)], cytoplasmic (Gpdh)
2. Myristoleoyl-CoA + Glycerol 3-phosphate => Coenzyme A + LPA(14:1(9Z)/0:0); catalysed by BcDNA.GH07066 (mino)
3. LPA(14:1(9Z)/0:0) + Palmitoleyl-CoA => Coenzyme A + PA(14:1(9Z)/16:1(9Z)); catalysed by 1-acyl-sn-glycerol-3-phosphate acyltransferase (Agpat1)
4. Transport: PA(14:1(9Z)/16:1(9Z)) [Mitochondrial Outer Membrane] => PA(14:1(9Z)/16:1(9Z)) [Mitochondrial Inner Membrane]
5. PA(14:1(9Z)/16:1(9Z)) + Cytidine triphosphate => CDP-DG(14:1(9Z)/16:1(9Z)) + Pyrophosphate; catalysed by Phosphatidate cytidylyltransferase (CdsA-RA); EC 2.7.7.41
6. CDP-DG(14:1(9Z)/16:1(9Z)) + Glycerol 3-phosphate => PGP(14:1(9Z)/16:1(9Z)) + Cytidine monophosphate; catalysed by CDP-diacylglycerol--glycerol-3-phosphate 3-phosphatidyltransferase (PL D); EC 2.7.8.5
7. PGP(14:1(9Z)/16:1(9Z)) + Water => PG(14:1(9Z)/16:1(9Z)) + Phosphate; catalysed by Phosphatidylglycerophosphatase and protein-tyrosine phosphatase 1 (PTPMT1)
8. PG(14:1(9Z)/16:1(9Z)) + CDP-DG(22:1(13Z)/22:1(13Z)) => Cytidine monophosphate + CL(14:1(9Z)/16:1(9Z)/22:1(13Z)/22:1(13Z)); catalysed by Probable cardiolipin synthase (CMP-forming) (CLS)

Linked pathways
Glycolysis via Dihydroxyacetone phosphate

Proteins
Phosphatidate cytidylyltransferase (CdsA-RA, B6IDT4); BcDNA.GH07066 (mino, Q9Y137); 1-acyl-sn-glycerol-3-phosphate acyltransferase (Agpat1, Q9VYJ4); Glycerol-3-phosphate dehydrogenase [NAD(+)], cytoplasmic (Gpdh, Q9VML0); CDP-diacylglycerol--glycerol-3-phosphate 3-phosphatidyltransferase (PL D, Q9VE36); Phosphatidylglycerophosphatase and protein-tyrosine phosphatase 1 (PTPMT1, Q9VCI6); Probable cardiolipin synthase (CMP-forming) (CLS, Q9VBN4)

Metabolites
CDP-DG(14:1(9Z)/16:1(9Z)); CDP-DG(22:1(13Z)/22:1(13Z)); CL(14:1(9Z)/16:1(9Z)/22:1(13Z)/22:1(13Z)); Coenzyme A; Cytidine monophosphate; Cytidine triphosphate; Dihydroxyacetone phosphate; Glycerol 3-phosphate; Hydrogen Ion; LPA(14:1(9Z)/0:0); Myristoleoyl-CoA; NAD; NADH; PA(14:1(9Z)/16:1(9Z)); PG(14:1(9Z)/16:1(9Z)); PGP(14:1(9Z)/16:1(9Z)); Palmitoleyl-CoA; Phosphate; Pyrophosphate; Water

Description
Cardiolipin (CL) is an important component of the inner mitochondrial membrane where it constitutes about 20% of the total lipid composition. It is essential for the optimal function of numerous enzymes that are involved in mitochondrial energy metabolism (Wikipedia). Cardiolipin biosynthesis occurs mainly in the mitochondria, but there also exists an alternative synthesis route for CDP-diacylglycerol that takes place in the endoplasmic reticulum. This second route may supplement this pathway. All membrane-localized enzymes are coloured dark green in the image. First, dihydroxyacetone phosphate (or glycerone phosphate) from glycolysis is used by the cytosolic enzyme glycerol-3-phosphate dehydrogenase [NAD(+)] to synthesize sn-glycerol 3-phosphate. Second, the mitochondrial outer membrane enzyme glycerol-3-phosphate acyltransferase esterifies an acyl-group to the sn-1 position of sn-glycerol 3-phosphate to form 1-acyl-sn-glycerol 3-phosphate (lysophosphatidic acid or LPA). Third, the enzyme 1-acyl-sn-glycerol-3-phosphate acyltransferase converts LPA into phosphatidic acid (PA or 1,2-diacyl-sn-glycerol 3-phosphate) by esterifying an acyl-group to the sn-2 position of the glycerol backbone. PA is then transferred to the inner mitochondrial membrane to continue cardiolipin synthesis. Fourth, magnesium-dependent phosphatidate cytidylyltransferase catalyzes the conversion of PA into CDP-diacylglycerol. Fifth, CDP-diacylglycerol--glycerol-3-phosphate 3-phosphatidyltransferase synthesizes phosphatidylglycerophosphate (PGP). Sixth, phosphatidylglycerophosphatase and protein-tyrosine phosphatase dephosphorylates PGP to form phosphatidylglycerol (PG). Last, cardiolipin synthase catalyzes the synthesis of cardiolipin by transferring a phosphatidyl group from a second CDP-diacylglycerol to PG. It requires a divalent metal cation cofactor.